2676754.3 (emmamglass/bacterialvaginosis_interactions): Glycolysis / Gluconeogenesis
Organism: Bifidobacteriaceae bacterium NR002
17 reactions and 22 genes.
The model file names no subsystems; reactions are grouped by the subsystem or pathway that their identifiers have in BiGG, VMH, KEGG or MetaCyc, so a group may be only a fragment of its pathway.
Gene identifiers with a prefix, such as gva:HMPREF0424_0663, appear to be sequence matches in KEGG and can belong to other species.

1. (S)-Lactate:NAD+ oxidoreductase, EC 1.1.1.27
   L-Lactate + NAD ⇌ Pyruvate + NADH + H+  (cytosol)
   Genes: gva:HMPREF0424_0663

2. pyruvate dehydrogenase E1 component alpha subunit, EC 1.2.4.1, 2.2.1.6, 4.1.1.1
   Pyruvate + TPP + H+ → CO2 + 2-Hydroxyethyl-ThPP  (cytosol)
   Genes: gva:HMPREF0424_1043

3. ATP:pyruvate 2-O-phosphotransferase, EC 2.7.1.40
   ADP + Phosphoenolpyruvate + H+ ⇌ ATP + Pyruvate  (cytosol)
   Genes: gva:HMPREF0424_0607

4. 2-Phospho-D-glycerate 2,3-phosphomutase, EC 5.4.2.1, 5.4.2.11, 5.4.2.12
   3-Phosphoglycerate ⇌ 2-Phospho-D-glycerate  (cytosol)
   Genes: mib:UY43_C0001G0586 or dei:C4375_07845 or bcho:BcFMB_06125 or gvg:HMPREF0421_20538 or bni:BANAN_02325

5. 14-3-2-protein, EC 4.2.1.11
   2-Phospho-D-glycerate ⇌ H2O + Phosphoenolpyruvate  (cytosol)
   Genes: gvg:HMPREF0421_20718

6. ALCOHOL-DEHYDROG-RXN, EC 1.1.1.1, 1.1.1.71
   Ethanol + NAD ⇌ Acetaldehyde + NADH + H+  (cytosol)
   Genes: gvg:HMPREF0421_20841 or gva:HMPREF0424_0254

7. 3-PGK, EC 2.7.2.3
   ATP + 3-Phosphoglycerate ⇌ 1,3-Bisphospho-D-glycerate + ADP  (cytosol)
   Genes: gvg:HMPREF0421_20767 or dsd:GD606_04755

8. 3-phosphoglyceraldehyde dehydrogenase, EC 1.2.1.12, 1.2.1.59
   NAD + Phosphate + Glyceraldehyde3-phosphate ⇌ NADH + H+ + 1,3-Bisphospho-D-glycerate  (cytosol)
   Genes: gvg:HMPREF0421_21168

9. Alpha-D-Glucose-1-Phosphate Phosphohydrolase, EC 3.1.3.10
   H2O + Glucose-1-phosphate → ALPHA-D-GLUCOSE + Phosphate  (cytosol)
   Genes: gvh:HMPREF9231_1023

10. ATP:alpha-D-glucose 6-phosphotransferase, EC 2.7.1.1, 2.7.1.2
   ATP + ALPHA-D-GLUCOSE ⇌ ADP + H+ + 6-O-phosphonato-alpha-D-glucopyranose  (cytosol)
   Genes: gvh:HMPREF9231_0053

11. RXN-6182, EC 5.3.1.9
   6-O-phosphonato-alpha-D-glucopyranose ⇌ 6-O-phosphonato-beta-D-fructofuranose  (cytosol)
   Genes: gva:HMPREF0424_0343

12. Phosphoglucomutase, EC 5.4.2.2, 5.4.2.5
   Glucose-1-phosphate ⇌ D-glucose-6-phosphate  (cytosol)
   Genes: gvg:HMPREF0421_20388 or salx:SALLE_v1c03860

13. Glucose-6-Phosphate Isomerase, EC 5.1.3.15, 5.3.1.9
   D-glucose-6-phosphate ⇌ beta-D-Glucose 6-phosphate  (cytosol)
   Genes: gva:HMPREF0424_0343

14. Glucose-6-Phosphate Isomerase, EC 5.3.1.9
   beta-D-Glucose 6-phosphate ⇌ D-fructose-6-phosphate  (cytosol)
   Genes: gva:HMPREF0424_0343

15. Glucokinase, EC 2.7.1.1, 2.7.1.2
   ATP + beta-D-Glucose ⇌ ADP + H+ + beta-D-Glucose 6-phosphate  (cytosol)
   Genes: gvh:HMPREF9231_0053

16. 1,6-Diphosphofructose aldolase, EC 4.1.2.13
   1,6-di-O-phosphonato-beta-D-fructofuranose ⇌ Glycerone-phosphate + Glyceraldehyde3-phosphate  (cytosol)
   Genes: gva:HMPREF0424_0114

17. Triosephosphate Isomerase, EC 5.3.1.1
   Glyceraldehyde3-phosphate ⇌ Glycerone-phosphate  (cytosol)
   Genes: gva:HMPREF0424_0907 or tgy:X802_05030

Genes: gva:HMPREF0424_0663, mib:UY43_C0001G0586, dei:C4375_07845, bcho:BcFMB_06125, gvg:HMPREF0421_20538, bni:BANAN_02325, gvg:HMPREF0421_20841, gva:HMPREF0424_0254, gva:HMPREF0424_0343, gva:HMPREF0424_0907, tgy:X802_05030, gva:HMPREF0424_1043, gva:HMPREF0424_0607, gvg:HMPREF0421_20767, dsd:GD606_04755, gvh:HMPREF9231_1023, gvg:HMPREF0421_20388, salx:SALLE_v1c03860, gvg:HMPREF0421_21168, gvg:HMPREF0421_20718, gvh:HMPREF9231_0053, gva:HMPREF0424_0114